NAD Phosphorylation and Dephosphorylation (SMP0357111)

Organism: Bacteroides xylanisolvens SD CC 2a
Category: Metabolite Pathway / Metabolic
Propagated by homology from SMP0002093

Description
NAD kinase is required for converting NAD to NADP in various organisms such as groups of archaea, eubacteria and eukaryotes. For example, NAD kinase has shown its important role for the growth in Salmonella enterica and the importance in E.coli. NADP can be converted back to NAD via facilitation of alkaline phosphatase with water (hydroxylation).